P1_D1 (Mvgnu/glyclact): Butanoate metabolism
Organism: an organism or community that the file does not name
10 reactions and 7 genes.
The model file names no subsystems; reactions are grouped by the subsystem or pathway that their identifiers have in BiGG, VMH, KEGG or MetaCyc, so a group may be only a fragment of its pathway.

1. AAAN
   Acetaldehyde + Acetyl-CoA + H+ + NADH <=> S-acetoin + CoA + NAD+  (cytosol)

2. ACTD_1
   Diacetyl + NADH + H+ => R Acetoin + NAD+  (cytosol)
   Genes: LEKOLBFH_03283

3. R R  butanediol dehydrogenase (BTDD_RR), EC 1.1.1.4
   R R 2 3 Butanediol + NAD+ <=> R Acetoin + H+ + NADH  (cytosol)
   Genes: LEKOLBFH_00234

4. Alcohol dehydrogenase (butanol) NADP depnedent (ALCD4y), EC 1.1.1.-, 1.1.1.1, 1.1.1.188, 1.1.1.2, 1.1.1.21
   Butanol + NADP+ => Butanal + H+ + NADPH  (cytosol)

5. Butanol synthase (BTS), EC 1.1.1.-
   Butanal + H+ + NADH <=> 1-Butanol + NAD+  (cytosol)
   Genes: LEKOLBFH_02145 or LEKOLBFH_03456

6. Butanol synthase (NADPH) (BTS_nadph), EC 1.1.1.-, 1.1.1.1, 1.1.1.188, 1.1.1.2, 1.1.1.21
   Butanal + H+ + NADPH => 1-Butanol + NADP+  (cytosol)

7. 3-HYDROXYBUTYRATE-DEHYDROGENASE-RXN (BDH), EC 1.1.1.30
   (R)-3-Hydroxybutanoate + NAD+ <=> Acetoacetate + H+ + NADH  (cytosol)
   Genes: LEKOLBFH_02331

8. HCO3 equilibration reaction (HCO3E), EC 4.2.1.1
   CO2 + H2O <=> H+ + Bicarbonate  (cytosol)
   Genes: LEKOLBFH_03092 or LEKOLBFH_04386 (can also be spontaneous)

9. SAOR
   Diacetyl + NADH + H+ => S-acetoin + NAD+  (cytosol)
   Genes: LEKOLBFH_03283

10. VACOAI_2
   4 H+ + Vinylacetyl-CoA <=> Crotonyl-CoA  (cytosol)